Path2Models BMID000000141601: Reactions with no subsystem (part 3 of 5)
Organism: Fluviicola taffensis (strain DSM 16823 / RW262 / RW262)
697 reactions and 439 genes.

277. MNXR49860_i, EC 2.8.1.-
   H(+) + S-adenosyl-L-homocysteine + 5'-deoxyadenosine + L-methionine zwitterion + an unsulfurated sulfur acceptor + 2-methylthio-N-6-isopentyl adenosine-37 tRNA <-> 2 S-adenosyl-L-methionine + N-6-isopentyl adenosine-37 tRNA + S-sulfanyl-[acceptor]  (intracellular)
   Genes: MetaCyc_GHMH_2316_MONOMER

278. MNXR57578_i, EC 4.1.99.19
   2 H(+) + 2-iminoacetate + 5'-deoxyadenosine + L-methionine zwitterion + 4-methylphenol + an oxidized electron acceptor <-> S-adenosyl-L-methionine + AH2 + L-tyrosine zwitterion  (intracellular)
   Genes: MetaCyc_GHMH_2851_MONOMER

279. MNXR58323_i, EC 1.14.19.-, 1.14.19.6
   2 H2O + linoleate + an oxidized electron acceptor <-> AH2 + oleate + dioxygen  (intracellular)
   Genes: MetaCyc_GHMH_154_MONOMER

280. MNXR63676_i
   AH2 + benzoylsuccinyl-CoA <-> 2-carboxymethyl-3-hydroxyphenylpropionyl-CoA + an oxidized electron acceptor  (intracellular)
   Genes: MetaCyc_GHMH_2485_MONOMER

281. NADPH:acceptor oxidoreductase (MNXR56260_i), EC 1.6.99.1, 1.6.99.6
   H(+) + NADPH + an oxidized electron acceptor <-> AH2 + NADP(+)  (intracellular)
   Genes: MetaCyc_GHMH_4044_MONOMER

282. MNXR63289_i
   H(+) + 2-acetyllactate + an oxidized electron acceptor <-> CO(2) + butane-2,3-dione + AH2  (intracellular)

283. MNXR63163_i, EC 1.3.99.5
   AH2 + 3-oxo-Delta(4)-steroid <-> a 3-oxo-5-α-steroid + an oxidized electron acceptor  (intracellular)
   Genes: MetaCyc_GHMH_265_MONOMER

284. MNXR64009_i, EC 2.3.1.41
   a cis-delta17-C36:1-[acp] + a malonyl-[acp] <-> a cis-delta19-3-oxo-C38:1-[acp] + CO(2) + holo-[acyl-carrier protein]  (intracellular)
   Genes: MetaCyc_GHMH_803_MONOMER or MetaCyc_GHMH_1273_MONOMER or MetaCyc_GHMH_1456_MONOMER or MetaCyc_GHMH_1461_MONOMER or MetaCyc_GHMH_1477_MONOMER or MetaCyc_GHMH_1926_MONOMER

285. MNXR64020_i, EC 2.3.1.41
   a cis-delta11-3-oxo-C30:1-[acp] + CO(2) + holo-[acyl-carrier protein] <-> a cis-delta9-C28:1-[acp] + a malonyl-[acp]  (intracellular)
   Genes: MetaCyc_GHMH_803_MONOMER or MetaCyc_GHMH_1273_MONOMER or MetaCyc_GHMH_1456_MONOMER or MetaCyc_GHMH_1461_MONOMER or MetaCyc_GHMH_1477_MONOMER or MetaCyc_GHMH_1926_MONOMER

286. MNXR64045_i, EC 2.3.1.41
   a cis-delta5-C24:1-[acp] + a malonyl-[acp] <-> a cis-delta7-3-oxo-C26:1-[acp] + CO(2) + holo-[acyl-carrier protein]  (intracellular)
   Genes: MetaCyc_GHMH_803_MONOMER or MetaCyc_GHMH_1273_MONOMER or MetaCyc_GHMH_1456_MONOMER or MetaCyc_GHMH_1461_MONOMER or MetaCyc_GHMH_1477_MONOMER or MetaCyc_GHMH_1926_MONOMER

287. MNXR64034_i, EC 2.3.1.41
   a cis-delta11-C30:1-[acp] + a malonyl-[acp] <-> a cis-delta13-3-oxo-C32:1-[acp] + CO(2) + holo-[acyl-carrier protein]  (intracellular)
   Genes: MetaCyc_GHMH_803_MONOMER or MetaCyc_GHMH_1273_MONOMER or MetaCyc_GHMH_1456_MONOMER or MetaCyc_GHMH_1461_MONOMER or MetaCyc_GHMH_1477_MONOMER or MetaCyc_GHMH_1926_MONOMER

288. MNXR64047_i, EC 2.3.1.41
   a cis-delta13-C32:1-[acp] + a malonyl-[acp] <-> a cis-delta15-3-oxo-C34:1-[acp] + CO(2) + holo-[acyl-carrier protein]  (intracellular)
   Genes: MetaCyc_GHMH_803_MONOMER or MetaCyc_GHMH_1273_MONOMER or MetaCyc_GHMH_1456_MONOMER or MetaCyc_GHMH_1461_MONOMER or MetaCyc_GHMH_1477_MONOMER or MetaCyc_GHMH_1926_MONOMER

289. MNXR64038_i, EC 2.3.1.41
   a cis-docos-3-enoyl-[acp] + a malonyl-[acp] <-> a cis-delta5-3-oxo-C24:1-[acp] + CO(2) + holo-[acyl-carrier protein]  (intracellular)
   Genes: MetaCyc_GHMH_803_MONOMER or MetaCyc_GHMH_1273_MONOMER or MetaCyc_GHMH_1456_MONOMER or MetaCyc_GHMH_1461_MONOMER or MetaCyc_GHMH_1477_MONOMER or MetaCyc_GHMH_1926_MONOMER

290. MNXR61508_i, EC 2.3.1.41
   CO(2) + a 3-oxoacyl-[acp] + holo-[acyl-carrier protein] <-> a malonyl-[acp] + acyl-[acyl-carrier protein]  (intracellular)
   Genes: MetaCyc_GHMH_803_MONOMER or MetaCyc_GHMH_1273_MONOMER or MetaCyc_GHMH_1456_MONOMER or MetaCyc_GHMH_1461_MONOMER or MetaCyc_GHMH_1477_MONOMER or MetaCyc_GHMH_1926_MONOMER

291. MNXR47463_i, EC 2.3.1.41
   CO(2) + an acetoacetyl-[acp] + holo-[acyl-carrier protein] <-> acetyl-[acyl-carrier protein] + a malonyl-[acp]  (intracellular)
   Genes: MetaCyc_GHMH_1465_MONOMER or MetaCyc_GHMH_1471_MONOMER

292. MNXR64010_i, EC 2.3.1.179
   a cis,cis-delta11,29-C48:2-[acp] + a malonyl-[acp] <-> a cis,cis-delta13,31-3-oxo-C50:2-[acp] + CO(2) + holo-[acyl-carrier protein]  (intracellular)
   Genes: MetaCyc_GHMH_1464_MONOMER or MetaCyc_GHMH_2102_MONOMER

293. MNXR64076_i, EC 2.3.1.179
   a cis,cis-delta15,27-C46:2-[acp] + a malonyl-[acp] <-> a cis,cis-delta17,29-3-oxo-C48:2-[acp] + CO(2) + holo-[acyl-carrier protein]  (intracellular)
   Genes: MetaCyc_GHMH_1464_MONOMER or MetaCyc_GHMH_2102_MONOMER

294. MNXR64048_i, EC 2.3.1.179
   a cis,cis-delta5,23-C42:2-[acp] + a malonyl-[acp] <-> a cis,cis-delta7,25-3-oxo-C44:2-[acp] + CO(2) + holo-[acyl-carrier protein]  (intracellular)
   Genes: MetaCyc_GHMH_1464_MONOMER or MetaCyc_GHMH_2102_MONOMER

295. MNXR64088_i, EC 2.3.1.179
   a cis,cis-delta5,17-C36:2-[acp] + a malonyl-[acp] <-> a cis,cis-delta7,19-3-oxo-C38:2-[acp] + CO(2) + holo-[acyl-carrier protein]  (intracellular)
   Genes: MetaCyc_GHMH_1464_MONOMER or MetaCyc_GHMH_2102_MONOMER

296. MNXR63775_i, EC 3.1.2.14
   H2O + a stearoyl-[acp] <-> H(+) + stearate + holo-[acyl-carrier protein]  (intracellular)

297. MNXR64071_i, EC 2.3.1.179
   a malonyl-[acp] + a cis,cis-delta19-37-C56:2-[acp] <-> a cis,cis-delta21,39-3-oxo-C58:2-[acp] + CO(2) + holo-[acyl-carrier protein]  (intracellular)
   Genes: MetaCyc_GHMH_1464_MONOMER or MetaCyc_GHMH_2102_MONOMER

298. MNXR64082_i, EC 2.3.1.179
   a cis,cis-delta11,29-3-oxo-C48:2-[acp] + CO(2) + holo-[acyl-carrier protein] <-> a cis,cis-delta9,27-C46:2-[acp] + a malonyl-[acp]  (intracellular)
   Genes: MetaCyc_GHMH_1464_MONOMER or MetaCyc_GHMH_2102_MONOMER

299. MNXR64069_i, EC 2.3.1.179
   a cis,cis-delta7,25-C44:2-[acp] + a malonyl-[acp] <-> a cis,cis-delta9,27-3-oxo-C46:2-[acp] + CO(2) + holo-[acyl-carrier protein]  (intracellular)
   Genes: MetaCyc_GHMH_1464_MONOMER or MetaCyc_GHMH_2102_MONOMER

300. MNXR64016_i, EC 2.3.1.179
   a cis,cis-delta13,31-C50:2-[acp] + a malonyl-[acp] <-> a cis,cis-delta15,33-3-oxo-C52:2-[acp] + CO(2) + holo-[acyl-carrier protein]  (intracellular)
   Genes: MetaCyc_GHMH_1464_MONOMER or MetaCyc_GHMH_2102_MONOMER

301. MNXR64070_i, EC 2.3.1.179
   a cis,cis-delta11,23-3-oxo-C42:2-[acp] + CO(2) + holo-[acyl-carrier protein] <-> a cis,cis-delta9,21-C40:2-[acp] + a malonyl-[acp]  (intracellular)
   Genes: MetaCyc_GHMH_1464_MONOMER or MetaCyc_GHMH_2102_MONOMER

302. MNXR64081_i, EC 2.3.1.179
   a cis,cis-delta3,21-C40:2-[acp] + a malonyl-[acp] <-> a cis,cis-delta5,23-3-oxo-C42:2-[acp] + CO(2) + holo-[acyl-carrier protein]  (intracellular)
   Genes: MetaCyc_GHMH_1464_MONOMER or MetaCyc_GHMH_2102_MONOMER

303. MNXR64090_i, EC 2.3.1.179
   a cis,cis-delta15,33-C52:2-[acp] + a malonyl-[acp] <-> a cis,cis-delta17,35-3-oxo-C54:2-[acp] + CO(2) + holo-[acyl-carrier protein]  (intracellular)
   Genes: MetaCyc_GHMH_1464_MONOMER or MetaCyc_GHMH_2102_MONOMER

304. MNXR64030_i, EC 2.3.1.179
   a cis,cis-delta3,15-C34:2-[acp] + a malonyl-[acp] <-> a cis,cis-delta5,17-3-oxo-C36:2-[acp] + CO(2) + holo-[acyl-carrier protein]  (intracellular)
   Genes: MetaCyc_GHMH_1464_MONOMER or MetaCyc_GHMH_2102_MONOMER

305. MNXR64046_i, EC 2.3.1.179
   a cis,cis-delta11,23-C42:2-[acp] + a malonyl-[acp] <-> a cis,cis-delta13,25-3-oxo-C44:2-[acp] + CO(2) + holo-[acyl-carrier protein]  (intracellular)
   Genes: MetaCyc_GHMH_1464_MONOMER or MetaCyc_GHMH_2102_MONOMER

306. MNXR64060_i, EC 2.3.1.179
   a cis,cis-delta13,25-C44:2-[acp] + a malonyl-[acp] <-> a cis,cis-delta15,27-3-oxo-C46:2-[acp] + CO(2) + holo-[acyl-carrier protein]  (intracellular)
   Genes: MetaCyc_GHMH_1464_MONOMER or MetaCyc_GHMH_2102_MONOMER

307. MNXR64087_i, EC 2.3.1.179
   a cis,cis-delta17,29-C48:2-[acp] + a malonyl-[acp] <-> a cis,cis-delta19,31-3-oxo-C50:2-[acp] + CO(2) + holo-[acyl-carrier protein]  (intracellular)
   Genes: MetaCyc_GHMH_1464_MONOMER or MetaCyc_GHMH_2102_MONOMER

308. MNXR64055_i, EC 2.3.1.179
   a cis,cis-delta17,35-C54:2-[acp] + a malonyl-[acp] <-> a cis,cis-delta19,37-3-oxo-C56:2-[acp] + CO(2) + holo-[acyl-carrier protein]  (intracellular)
   Genes: MetaCyc_GHMH_1464_MONOMER or MetaCyc_GHMH_2102_MONOMER

309. MNXR64023_i, EC 2.3.1.179
   a cis,cis-delta7,19-C38:2-[acp] + a malonyl-[acp] <-> a cis,cis-delta9,21-3-oxo-C40:2-[acp] + CO(2) + holo-[acyl-carrier protein]  (intracellular)
   Genes: MetaCyc_GHMH_1464_MONOMER or MetaCyc_GHMH_2102_MONOMER

310. MNXR37931_i
   a cis-Δ3-decenoyl-[acp] + a malonyl-[acp] <-> a 3-oxo-cis-Δ5-dodecenoyl-[acp] + CO(2) + holo-[acyl-carrier protein]  (intracellular)
   Genes: MetaCyc_GHMH_1465_MONOMER or MetaCyc_GHMH_1471_MONOMER

311. MNXR61463_i, EC 1.2.4.4
   H(+) + 3-methyl-2-oxobutanoate + an [apo BCAA dehydrogenase E2 protein] N6-lipoyl-L-lysine <-> an [apo BCAA dehydrogenase E2 protein] N6-S-[2-methylpropanoyl]dihydrolipoyl-L-lysine + CO(2)  (intracellular)
   Genes: MetaCyc_GHMH_2492_MONOMER

312. MNXR19382_i, EC 2.3.1.168
   isobutyryl-CoA + an [apo BCAA dehydrogenase E2 protein] N6-dihydrolipoyl-L-lysine <-> an [apo BCAA dehydrogenase E2 protein] N6-S-[2-methylpropanoyl]dihydrolipoyl-L-lysine + CoA  (intracellular)

313. MNXR61998_i, EC 1.2.4.4
   H(+) + 4-methyl-2-oxopentanoate + an [apo BCAA dehydrogenase E2 protein] N6-lipoyl-L-lysine <-> a [apo BCAA dehydrogenase E2 protein] N6-S-[3-methylbutanoyl]dihydrolipoyl-L-lysine + CO(2)  (intracellular)
   Genes: MetaCyc_GHMH_2492_MONOMER

314. MNXR61993_i, EC 2.3.1.168
   a [apo BCAA dehydrogenase E2 protein] N6-S-[3-methylbutanoyl]dihydrolipoyl-L-lysine + CoA <-> an [apo BCAA dehydrogenase E2 protein] N6-dihydrolipoyl-L-lysine + isovaleryl-CoA  (intracellular)

315. MNXR22918_i, EC 1.8.1.4
   H(+) + NADH(2-) + an [apo BCAA dehydrogenase E2 protein] N6-lipoyl-L-lysine <-> an [apo BCAA dehydrogenase E2 protein] N6-dihydrolipoyl-L-lysine + NAD(+)  (intracellular)
   Genes: MetaCyc_GHMH_2287_MONOMER or MetaCyc_GHMH_2792_MONOMER or MetaCyc_GHMH_3324_MONOMER

316. MNXR22890_i, EC 1.1.1.1
   H(+) + NADH(2-) + isobutyraldehyde <-> isobutanol + NAD(+)  (intracellular)
   Genes: MetaCyc_GHMH_3592_MONOMER

317. MNXR23934_i, EC 1.3.1.9
   H(+) + NADH(2-) + a trans-octadec-2-enoyl-[acp] <-> a stearoyl-[acp] + NAD(+)  (intracellular)

318. MNXR23949_i, EC 1.3.1.9
   H(+) + NADH(2-) + a trans hex-2-enoyl-[acp] <-> a hexanoyl-[acp] + NAD(+)  (intracellular)

319. MNXR63793_i, EC 2.3.1.41
   H(+) + a hexanoyl-[acp] + malonyl-CoA <-> CoA + CO(2) + a 3-oxo-octanoyl-[acp]  (intracellular)
   Genes: MetaCyc_GHMH_803_MONOMER or MetaCyc_GHMH_1273_MONOMER or MetaCyc_GHMH_1456_MONOMER or MetaCyc_GHMH_1461_MONOMER or MetaCyc_GHMH_1477_MONOMER or MetaCyc_GHMH_1926_MONOMER

320. MNXR22886_i, EC 4.1.1.72
   H(+) + 3-methyl-2-oxobutanoate <-> CO(2) + isobutyraldehyde  (intracellular)

321. MNXR62641_i, EC 2.5.1.3
   2 H(+) + 2-Methyl-4-amino-5-hydroxymethylpyrimidine diphosphate + (R,Z)- 2-(2-carboxy-4-methylthiazol-5(2H)-ylidene)ethyl phosphate <-> diphosphate(3-) + CO(2) + thiamine(1+) monophosphate(2-)  (intracellular)
   Genes: MetaCyc_GHMH_2849_MONOMER

322. MNXR62640_i, EC 2.5.1.3
   2 H(+) + 2-Methyl-4-amino-5-hydroxymethylpyrimidine diphosphate + 2-(2-carboxy-4-methylthiazol-5-yl)ethyl phosphate <-> diphosphate(3-) + CO(2) + thiamine(1+) monophosphate(2-)  (intracellular)
   Genes: MetaCyc_GHMH_2849_MONOMER

323. MNXR61624_i, EC 1.2.1.-
   CoA + 4-methyl-2-oxopentanoate + NAD(+) <-> NADH(2-) + CO(2) + isovaleryl-CoA  (intracellular)
   Genes: MetaCyc_GHMH_522_MONOMER

324. MNXR62231_i
   2-Hydroxymuconate semialdehyde + CO(2) <-> H(+) + H(+) + 2-hydroxy-5-carboxymuconate-6-semialdehyde  (intracellular)

325. MNXR21085_i
   H(+) + 2-hydroxy-5-carboxymuconate-6-semialdehyde <-> 3,4-dihydroxybenzoate + dioxygen  (intracellular)

326. MNXR5779_i
   2 H2O + NADP(+) + 14-oxolanosterol <-> H(+) + dioxygen + NADPH + 14-hydroxylanosterol  (intracellular)

327. MNXR64137_i
   H2O + NADP(+) + 14-hydroxylanosterol <-> H(+) + dioxygen + NADPH + lanosterol  (intracellular)

328. MNXR62006_i, EC 5.4.99.7
   (S)-2,3-epoxysqualene <-> lanosterol  (intracellular)
   Genes: MetaCyc_GHMH_3259_MONOMER

329. MNXR61914_i, EC 1.9.3.1
   2 H2O + 4 ferricytochrome c <-> 4 a reduced c-type cytochrome + dioxygen  (intracellular)
   Genes: MetaCyc_GHMH_1199_MONOMER or MetaCyc_GHMH_1200_MONOMER or MetaCyc_GHMH_1946_MONOMER or MetaCyc_GHMH_3229_MONOMER or MetaCyc_GHMH_3172_MONOMER or MetaCyc_GHMH_3228_MONOMER

330. MNXR61920_i, EC 1.1.2.4
   2 H(+) + 2 a reduced c-type cytochrome + pyruvate <-> 2 ferricytochrome c + (R)-lactate  (intracellular)
   Genes: MetaCyc_GHMH_2945_MONOMER

331. MNXR61915_i, EC 1.11.1.5
   2 H2O + 2 ferricytochrome c <-> 2 a reduced c-type cytochrome + hydrogen peroxide  (intracellular)
   Genes: MetaCyc_GHMH_1176_MONOMER or MetaCyc_GHMH_2520_MONOMER or MetaCyc_GHMH_2567_MONOMER or MetaCyc_GHMH_2863_MONOMER or MetaCyc_GHMH_3221_MONOMER or MetaCyc_GHMH_3439_MONOMER or MetaCyc_GHMH_4093_MONOMER or MetaCyc_GHMH_4094_MONOMER

332. MNXR49244_i, EC 1.1.5.-
   pyruvate + an electron-transfer-related quinol <-> an electron-transfer-related quinone + (R)-lactate  (intracellular)

333. MNXR37809_i, EC 1.13.11.11, 1.13.11.52
   2 H(+) + dioxygen + L-tryptophan zwitterion <-> N-formylkynurenine  (intracellular)
   Genes: MetaCyc_GHMH_3234_MONOMER or MetaCyc_GHMH_1702_MONOMER

334. MNXR37029_i, EC 3.5.1.9
   H2O + N-formylkynurenine <-> 3 H(+) + L-kynurenine zwitterion + formate  (intracellular)
   Genes: MetaCyc_GHMH_1644_MONOMER

335. glycinamide ribonucleotide transformylase (MNXR2552_i), EC 2.1.2.-
   H(+) + N(2)-formyl-N(1)-(5-phospho-D-ribosyl)glycinamide(2-) + ADP + phosphate <-> ATP + formate + N(1)-(5-phospho-D-ribosyl)glycinamide(1-)  (intracellular)
   Genes: MetaCyc_GHMH_1209_MONOMER

336. MNXR63855_i, EC 2.8.3.16
   formate + oxalyl-CoA(5-) <-> oxalate(2-) + formyl-CoA  (intracellular)
   Genes: MetaCyc_GHMH_2384_MONOMER

337. MNXR62057_i, EC 4.1.1.8
   H(+) + oxalyl-CoA(5-) <-> CO(2) + formyl-CoA  (intracellular)

338. R03758 (MNXR731_i), EC 1.1.1.103
   2 H(+) + L-2-amino-3-oxobutanoate <-> ammonioacetone + CO(2)  (intracellular)

339. MNXR64061_i, EC 6.4.1.3
   H(+) + 2-carboxyl-cerotoyl-CoA <-> hexacosanoyl-CoA + CO(2)  (intracellular)
   Genes: MetaCyc_GHMH_1483_MONOMER

340. MNXR61480_i, EC 1.2.7.3
   CO(2) + 2 reduced ferredoxin + succinyl-CoA <-> CoA + 2 oxidized ferredoxin + 2-oxoglutarate  (intracellular)

341. plastocyanin:ferredoxin oxidoreductase (light-dependent) (MNXR61180_i), EC 1.97.1.12
   reduced ferredoxin + an oxidized plastocyanin <-> oxidized ferredoxin + hnu + a reduced plastocyanin  (intracellular)

342. MNXR26753_i, EC 1.10.3.9
   2 plastoquinol-9 + dioxygen <-> 2 plastoquinone-9 + 2 H2O + 4 hnu  (intracellular)

343. MNXR22015_i, EC 1.3.5.5
   plastoquinol-9 + 9,9',15-tri-cis-zeta-carotene <-> plastoquinone-9 + 15,9'-di-cis-phytofluene  (intracellular)
   Genes: MetaCyc_GHMH_98_MONOMER or MetaCyc_GHMH_951_MONOMER

344. MNXR22014_i, EC 1.3.5.5
   plastoquinol-9 + 15,9'-di-cis-phytofluene <-> plastoquinone-9 + 15-cis-phytoene  (intracellular)
   Genes: MetaCyc_GHMH_98_MONOMER or MetaCyc_GHMH_951_MONOMER

345. MNXR21412_i, EC 1.3.5.5
   2 plastoquinol-9 + 9,9',15-tri-cis-zeta-carotene <-> 2 plastoquinone-9 + 15-cis-phytoene  (intracellular)
   Genes: MetaCyc_GHMH_98_MONOMER or MetaCyc_GHMH_951_MONOMER

346. Plastoquinol:oxidized-plastocyanin oxidoreductase (MNXR60778_i), EC 1.10.9.1, 1.10.99.1
   2 H(+) + plastoquinol-9 + 2 an oxidized plastocyanin <-> 4 H(+) + plastoquinone-9 + 2 a reduced plastocyanin  (intracellular)

347. MNXR62581_i, EC 1.6.5.2
   H(+) + plastoquinone-9 + NADPH <-> plastoquinol-9 + NADP(+)  (intracellular)

348. MNXR63284_i, EC 1.1.1.36
   H(+) + NADPH + acetoacetyl-CoA <-> (R)-3-hydroxybutanoyl-CoA(4-) + NADP(+)  (intracellular)
   Genes: MetaCyc_GHMH_3606_MONOMER

349. MNXR62516_i, EC 1.2.1.-
   H(+) + H(+) + apo-4'-lycopenoate + NADPH <-> apo-4'-lycopenal + H2O + NADP(+)  (intracellular)
   Genes: MetaCyc_GHMH_1218_MONOMER or MetaCyc_GHMH_1954_MONOMER or MetaCyc_GHMH_3132_MONOMER

350. aldehyde:NADP+ oxidoreductase (MNXR7114_i), EC 1.2.1.4, 1.2.1.5
   H2O + aldehyde + NADP(+) <-> 2 H(+) + NADPH + fatty acid anion  (intracellular)
   Genes: MetaCyc_GHMH_1218_MONOMER or MetaCyc_GHMH_1954_MONOMER or MetaCyc_GHMH_3132_MONOMER

351. Acid:protein ligase (AMP-forming) (MNXR59249_i), EC 6.2.1.19
   ATP + fatty acid anion + protein polypeptide chain <-> diphosphate(3-) + AMP + an acyl-protein thioester  (intracellular)
   Genes: MetaCyc_GHMH_835_MONOMER

352. MNXR63945_i, EC 3.1.7.2
   H(+) + diphosphate(3-) + GTP <-> H(+) + guanosine 3'-diphosphate 5'-triphosphate + H2O  (intracellular)
   Genes: MetaCyc_GHMH_2474_MONOMER

353. MNXR64146_i, EC 6.2.1.-
   diphosphate(3-) + AMP + a (R)-2-hydroxy straight chain 2,3,4-saturated fatty acyl CoA <-> CoA + ATP + a (R)-2-hydroxy straight chain 2,3,4-saturated fatty acid  (intracellular)

354. geranylgeranyl-diphosphate:geranylgeranyl-diphosphate geranylgeranyltransferase (MNXR60567_i), EC 2.5.1.-, 2.5.1.99
   2 Geranylgeranyl diphosphate <-> 2 diphosphate(3-) + all-trans-phytoene  (intracellular)
   Genes: MetaCyc_GHMH_952_MONOMER

355. MNXR62927_i, EC 2.5.1.32
   2 trans,trans,cis-Geranylgeranyl diphosphate <-> 2 diphosphate(3-) + 15-cis-phytoene  (intracellular)
   Genes: MetaCyc_GHMH_952_MONOMER

356. MNXR63196_i, EC 6.3.4.19
   2 H(+) + diphosphate(3-) + AMP + a [tRNAIle2]-2-lysidine34 <-> a [tRNAIle2]-cytidine34 + ATP + L-lysinium(1+)  (intracellular)
   Genes: MetaCyc_GHMH_412_MONOMER

357. Deoxynucleoside triphosphate:DNA deoxynucleotidyltransferase (MNXR59141_i), EC 2.7.7.31, 2.7.7.49, 2.7.7.7
   2'-deoxyribonucleoside triphosphate + DNA <-> diphosphate(3-) + DNA  (intracellular)
   Genes: MetaCyc_GHMH_2839_MONOMER or MetaCyc_GHMH_532_MONOMER or MetaCyc_GHMH_1664_MONOMER or MetaCyc_GHMH_2692_MONOMER or MetaCyc_GHMH_973_MONOMER or MetaCyc_GHMH_1230_MONOMER or MetaCyc_GHMH_2444_MONOMER or MetaCyc_GHMH_2505_MONOMER or MetaCyc_GHMH_4084_MONOMER

358. MNXR36856_i, EC 3.1.21.3
   ATP + DNA <-> ADP + a double stranded DNA with 5'-terminal phosphate + phosphate  (intracellular)
   Genes: MetaCyc_GHMH_2832_MONOMER or MetaCyc_GHMH_1730_MONOMER or MetaCyc_GHMH_3027_MONOMER

359. MNXR61655_i, EC 3.1.26.4
   H2O + a RNA-DNA hybrid <-> DNA + a nucleoside monophosphate  (intracellular)
   Genes: MetaCyc_GHMH_1090_MONOMER or MetaCyc_GHMH_2378_MONOMER

360. MNXR36848_i, EC 3.1.13.1
   a nucleoside monophosphate <-> RNase II degradation substrate mRNA  (intracellular)
   Genes: MetaCyc_GHMH_3335_MONOMER

361. MNXR37998_i, EC 3.1.13.1
   a tRNA precursor with a 5' extension and a long 3' trailer <-> a tRNA precursor with a 5' extension and a short 3' extension + a nucleoside monophosphate  (intracellular)
   Genes: MetaCyc_GHMH_3335_MONOMER

362. MNXR24313_i, EC 3.1.26.12
   a polycistronic tRNA precursor <-> a tRNA precursor with a 5' extension and a short 3' extension + a polycistronic tRNA precursor  (intracellular)
   Genes: MetaCyc_GHMH_3335_MONOMER

363. MNXR19665_i, EC 3.1.26.5
   a tRNA precursor with a 5' extension and a short 3' extension <-> a single-stranded RNA + a tRNA precursor with a short 3' extension  (intracellular)
   Genes: MetaCyc_GHMH_1434_MONOMER or MetaCyc_GHMH_3335_MONOMER

364. MNXR19661_i, EC 3.1.26.12
   RNase E degradation substrate mRNA <-> a single-stranded RNA  (intracellular)
   Genes: MetaCyc_GHMH_3335_MONOMER

365. MNXR24321_i, EC 3.1.26.12
   RNase E mRNA processing substrate <-> RNase E processing product mRNA + a single-stranded RNA  (intracellular)
   Genes: MetaCyc_GHMH_3335_MONOMER

366. MNXR24322_i, EC 3.1.26.12
   5S rRNA + 2 a single-stranded RNA <-> 9S rRNA  (intracellular)
   Genes: MetaCyc_GHMH_3335_MONOMER

367. MNXR24308_i, EC 3.1.26.5
   a tRNA precursor with a 5' extension <-> a single-stranded RNA + an uncharged tRNA  (intracellular)
   Genes: MetaCyc_GHMH_3335_MONOMER

368. MNXR19663_i, EC 3.1.26.3
   RNase III mRNA processing substrate <-> RNase III processing product mRNA + 2 a single-stranded RNA  (intracellular)
   Genes: MetaCyc_GHMH_3335_MONOMER or MetaCyc_GHMH_1927_MONOMER

369. MNXR24323_i, EC 3.1.26.12
   RNase G degradation substrate mRNA <-> 2 a single-stranded RNA  (intracellular)
   Genes: MetaCyc_GHMH_3335_MONOMER

370. MNXR38002_i, EC 3.1.13.5
   a tRNA precursor with a short 3' extension <-> an uncharged tRNA + a nucleoside monophosphate  (intracellular)

371. MNXR38000_i, EC 2.7.7.56
   ribonucleoside diphosphate + an uncharged tRNA <-> a tRNA precursor with a short 3' extension + phosphate  (intracellular)

372. MNXR62054_i, EC 3.6.1.9
   H2O + a dinucleotide (nucleic acid) <-> 2 H(+) + 2 a nucleoside monophosphate  (intracellular)
   Genes: MetaCyc_GHMH_363_MONOMER

373. MNXR38001_i, EC 3.1.13.5
   a tRNA precursor with a 5' extension and a short 3' extension <-> a tRNA precursor with a 5' extension + a nucleoside monophosphate  (intracellular)

374. MNXR37999_i, EC 2.7.7.56
   ribonucleoside diphosphate + a tRNA precursor with a 5' extension <-> a tRNA precursor with a 5' extension and a short 3' extension + phosphate  (intracellular)

375. MNXR37944_i, EC 3.1.13.1
   a tRNA precursor with a 5' extension and a long 3' trailer <-> a tRNA precursor with a 5' extension + a nucleoside monophosphate  (intracellular)
   Genes: MetaCyc_GHMH_3335_MONOMER

376. RXN0-7023
   RNase R degradation substrate RNA: + H2O <-> a nucleoside monophosphate + a diribonucleotide:  (intracellular)
   Genes: MetaCyc_GHMH_1577_MONOMER

377. MNXR61637_i, EC 3.1.11.6
   H2O + single-stranded DNA <-> a single-stranded oligodeoxyribonucleotide + a nucleoside monophosphate  (intracellular)
   Genes: MetaCyc_GHMH_1545_MONOMER or MetaCyc_GHMH_1546_MONOMER

378. 5'-ribonucleotide phosphohydrolase (MNXR36394_i), EC 3.1.3.31, 3.1.3.5
   H2O + a nucleoside monophosphate <-> ribonucleoside + phosphate  (intracellular)
   Genes: MetaCyc_GHMH_2786_MONOMER or MetaCyc_GHMH_3066_MONOMER or MetaCyc_GHMH_2787_MONOMER

379. MNXR24306_i, EC 3.1.26.12
   a polycistronic tRNA precursor <-> a polycistronic tRNA precursor + a tRNA precursor with a 5' extension and a long 3' trailer  (intracellular)
   Genes: MetaCyc_GHMH_3335_MONOMER

380. MNXR20176_i, EC 6.3.4.15
   a biotinylated [BCCP monomer] + diphosphate(3-) + AMP <-> a [biotin-carboxyl-carrier protein monomer] + ATP + biotin  (intracellular)
   Genes: MetaCyc_GHMH_2708_MONOMER

381. MNXR63932_i, EC 2.7.7.41
   H(+) + a 1,2-diacylglycerol-3-phosphate + CTP(3-) <-> diphosphate(3-) + a CDP-2,3,4-saturated-diacylglycerol  (intracellular)
   Genes: MetaCyc_GHMH_2705_MONOMER

382. CTP:N-acylneuraminate cytidylyltransferase (MNXR57146_i), EC 2.7.7.43
   diphosphate(3-) + CMP-N-acyl-beta-neuraminate <-> N-acylneuraminate + CTP(3-)  (intracellular)
   Genes: MetaCyc_GHMH_2212_MONOMER

383. MNXR9881_i, EC 3.6.1.5
   2 H2O + CTP(3-) <-> H(+) + 2 H(+) + CMP + 2 phosphate  (intracellular)

384. MNXR63849_i, EC 2.7.7.43
   H(+) + diphosphate(3-) + CMP-N-acetyl-beta-neuraminate <-> CTP(3-) + N-acetylneuraminate  (intracellular)
   Genes: MetaCyc_GHMH_2212_MONOMER

385. MNXR62044_i, EC 2.5.1.56
   H2O + N-acetyl-alpha-D-mannosamine + phosphoenolpyruvate <-> phosphate + N-acetylneuraminate  (intracellular)
   Genes: MetaCyc_GHMH_227_MONOMER or MetaCyc_GHMH_2216_MONOMER

386. RXN66-483
   a 2-methyl branched 2,3,4-saturated fatty acid: + CoA + ATP <-> a 2-methyl branched 2,3,4-saturated fatty acyl-CoA: + diphosphate(3-) + AMP  (intracellular)
   Genes: MetaCyc_GHMH_679_MONOMER

387. MNXR2015_i, EC 6.2.1.3
   diphosphate(3-) + AMP + linoleoyl-CoA(4-) <-> CoA + linoleate + ATP  (intracellular)
   Genes: MetaCyc_GHMH_679_MONOMER

388. MNXR14612_i, EC 2.7.7.48, 2.7.7.6
   diphosphate(3-) + RNA <-> RNA + ribonucleoside triphosphate  (intracellular)
   Genes: MetaCyc_GHMH_768_MONOMER or MetaCyc_GHMH_2192_MONOMER or MetaCyc_GHMH_2193_MONOMER

389. MNXR61660_i, EC 3.1.27.1, 3.1.27.5
   RNA + H2O <-> a 3' phosphooligonucleotide + nucleoside 3'-phosphate  (intracellular)
   Genes: MetaCyc_GHMH_3335_MONOMER

390. Nucleoside-2',3'-cyclic-phosphate 3'-nucleotidohydrolase (MNXR56468_i), EC 3.1.4.16
   H2O + a nucleoside 2',3'-cyclic phosphate <-> H(+) + nucleoside 3'-phosphate  (intracellular)
   Genes: MetaCyc_GHMH_2205_MONOMER

391. MNXR17217_i, EC 2.7.7.56, 2.7.7.8
   RNA + ribonucleoside diphosphate <-> RNA + phosphate  (intracellular)
   Genes: MetaCyc_GHMH_2407_MONOMER

392. ATP:nucleoside-diphosphate phosphotransferase (MNXR8314_i), EC 2.7.4.6
   H(+) + ATP + ribonucleoside diphosphate <-> ribonucleoside triphosphate + ADP  (intracellular)
   Genes: MetaCyc_GHMH_2537_MONOMER

393. MNXR22988_i, EC 6.2.1.3
   diphosphate(3-) + AMP + acyl-CoA <-> CoA + ATP + oleate  (intracellular)
   Genes: MetaCyc_GHMH_679_MONOMER

394. MNXR2010_i, EC 6.2.1.3
   diphosphate(3-) + AMP + oleoyl-CoA(4-) <-> CoA + ATP + oleate  (intracellular)
   Genes: MetaCyc_GHMH_679_MONOMER

395. MNXR22237_i, EC 3.1.1.1
   H2O + an all-trans-retinyl ester <-> oleate + all-trans-retinol  (intracellular)
   Genes: MetaCyc_GHMH_540_MONOMER or MetaCyc_GHMH_1331_MONOMER or MetaCyc_GHMH_3317_MONOMER or MetaCyc_GHMH_4058_MONOMER

396. MNXR22341_i, EC 6.2.1.3
   diphosphate(3-) + AMP + 3-[(3aS,4S,7aS)-7a-methyl-1,5-dioxo-octahydro-1H-inden-4-yl]propanoyl-CoA <-> CoA + ATP + 9,17-dioxo-1,2,3,4,10,19-hexanorandrostan-5-oate  (intracellular)
   Genes: MetaCyc_GHMH_679_MONOMER

397. MNXR55347_i, EC 6.2.1.3
   diphosphate(3-) + AMP + α-linolenoyl-CoA <-> CoA + ATP + alpha-linolenate  (intracellular)
   Genes: MetaCyc_GHMH_679_MONOMER

398. MNXR61858_i, EC 6.2.1.3
   diphosphate(3-) + AMP + a 2,3,4-saturated fatty acyl CoA <-> CoA + ATP + a 2,3,4-saturated fatty acid  (intracellular)
   Genes: MetaCyc_GHMH_679_MONOMER

399. MNXR64144_i, EC 1.2.1.-
   H2O + fatty aldehyde + NAD(+) <-> 2 H(+) + NADH(2-) + a 2,3,4-saturated fatty acid  (intracellular)

400. MNXR23952_i, EC 1.3.1.9
   H(+) + NADH(2-) + a trans dodec-2-enoyl-[acp] <-> a dodecanoyl-[acp] + NAD(+)  (intracellular)

401. acyl-[acyl-carrier-protein]:NAD+ oxidoreductase (MNXR56671_i), EC 1.3.1.9
   H(+) + NADH(2-) + a trans-2-enoyl-[acyl-carrier protein] <-> NAD(+) + acyl-[acyl-carrier protein]  (intracellular)
   Genes: MetaCyc_GHMH_27_MONOMER

402. MNXR22908_i, EC 1.1.1.1
   H(+) + NADH(2-) + 2-methylbutanal <-> 2-methylbutan-1-ol + NAD(+)  (intracellular)
   Genes: MetaCyc_GHMH_3592_MONOMER

403. MNXR61443_i, EC 1.1.1.178
   H(+) + NADH(2-) + 2-methylacetoacetyl-CoA(4-) <-> 2-methyl-3-hydroxybutyryl-CoA + NAD(+)  (intracellular)
   Genes: MetaCyc_GHMH_3606_MONOMER

404. MNXR64201_i, EC 4.2.1.17
   H2O + 2-methylbut-2-enoyl-CoA <-> 2-methyl-3-hydroxybutyryl-CoA  (intracellular)
   Genes: MetaCyc_GHMH_2503_MONOMER or MetaCyc_GHMH_2526_MONOMER

405. MNXR21032_i, EC 1.1.1.1
   H(+) + NADH(2-) + (5-hydroxyindol-3-yl)acetaldehyde <-> NAD(+) + 5-hydroxytryptophol  (intracellular)
   Genes: MetaCyc_GHMH_3592_MONOMER

406. MNXR64148_i, EC 1.2.1.-
   H2O + fatty aldehyde + NAD(+) <-> 2 H(+) + NADH(2-) + a straight chain 2,3,4-saturated fatty acid  (intracellular)
   Genes: MetaCyc_GHMH_1127_MONOMER or MetaCyc_GHMH_2500_MONOMER

407. MNXR64149_i, EC 6.2.1.-
   diphosphate(3-) + AMP + a straight chain 2,3,4-saturated fatty acyl CoA <-> CoA + ATP + a straight chain 2,3,4-saturated fatty acid  (intracellular)

408. MNXR20704_i, EC 1.2.1.3
   H2O + octanal + NAD(+) <-> 2 H(+) + NADH(2-) + octanoate  (intracellular)
   Genes: MetaCyc_GHMH_1218_MONOMER or MetaCyc_GHMH_1954_MONOMER or MetaCyc_GHMH_3132_MONOMER or MetaCyc_GHMH_1127_MONOMER or MetaCyc_GHMH_2500_MONOMER

409. L-Histidinol:NAD+ oxidoreductase (MNXR2968_i), EC 1.1.1.23
   3 H(+) + 2 NADH(2-) + L-histidine zwitterion <-> L-histidinol(1+) + H2O + 2 NAD(+)  (intracellular)
   Genes: MetaCyc_GHMH_3599_MONOMER

410. MNXR63220_i, EC 1.2.1.3
   H2O + fatty aldehyde + NAD(+) <-> H(+) + NADH(2-) + fatty acid anion  (intracellular)
   Genes: MetaCyc_GHMH_1127_MONOMER or MetaCyc_GHMH_2500_MONOMER

411. N-Acyl-L-aspartate amidohydrolase (MNXR54127_i), EC 3.5.1.15
   H2O + N-acyl-L-aspartic acid <-> L-aspartate(1-) + fatty acid anion  (intracellular)
   Genes: MetaCyc_GHMH_3146_MONOMER

412. Carboxylic-ester hydrolase (MNXR59173_i), EC 3.1.1.1
   H(+) + fatty acid anion + a primary alcohol <-> carboxylic ester + H2O  (intracellular)
   Genes: MetaCyc_GHMH_540_MONOMER or MetaCyc_GHMH_1331_MONOMER or MetaCyc_GHMH_3317_MONOMER or MetaCyc_GHMH_4058_MONOMER

413. RXN66-479
   phytenal: C20H38O + NAD(+) + H2O <-> phytenate: C20H37O2 + NADH(2-) + 2 H(+)  (intracellular)
   Genes: MetaCyc_GHMH_1127_MONOMER or MetaCyc_GHMH_2500_MONOMER